Cardiolipin Biosynthesis CL(12:0/i-14:0/17:0/a-21:0) (SMP0193587)

Organism: Homo sapiens
Category: Metabolite Pathway / Metabolic

Description
Cardiolipin (CL) is an important component of the inner mitochondrial membrane where it constitutes about 20% of the total lipid composition. It is essential for the optimal function of numerous enzymes that are involved in mitochondrial energy metabolism (Wikipedia). Cardiolipin biosynthesis occurs mainly in the mitochondria, but there also exists an alternative synthesis route for CDP-diacylglycerol that takes place in the endoplasmic reticulum. This second route may supplement this pathway. All membrane-localized enzymes are coloured dark green in the image. First, dihydroxyacetone phosphate (or glycerone phosphate) from glycolysis is used by the cytosolic enzyme glycerol-3-phosphate dehydrogenase [NAD(+)] to synthesize sn-glycerol 3-phosphate. Second, the mitochondrial outer membrane enzyme glycerol-3-phosphate acyltransferase esterifies an acyl-group to the sn-1 position of sn-glycerol 3-phosphate to form 1-acyl-sn-glycerol 3-phosphate (lysophosphatidic acid or LPA). Third, the enzyme 1-acyl-sn-glycerol-3-phosphate acyltransferase converts LPA into phosphatidic acid (PA or 1,2-diacyl-sn-glycerol 3-phosphate) by esterifying an acyl-group to the sn-2 position of the glycerol backbone. PA is then transferred to the inner mitochondrial membrane to continue cardiolipin synthesis. Fourth, magnesium-dependent phosphatidate cytidylyltransferase catalyzes the conversion of PA into CDP-diacylglycerol. Fifth, CDP-diacylglycerol--glycerol-3-phosphate 3-phosphatidyltransferase synthesizes phosphatidylglycerophosphate (PGP). Sixth, phosphatidylglycerophosphatase and protein-tyrosine phosphatase dephosphorylates PGP to form phosphatidylglycerol (PG). Last, cardiolipin synthase catalyzes the synthesis of cardiolipin by transferring a phosphatidyl group from a second CDP-diacylglycerol to PG. It requires a divalent metal cation cofactor.

References
PMID 16678169, PMID 21173190, PMID 22409430, PMID 16460752, PMID 24549054, PMID 7772607, PMID 14702039, PMID 17974005